Phenylobacterium-zucineum (paromita98/RECONSTRUCTION-OF-GENOME-SCALE-METABOLIC-MODEL): mycolate biosynthesis
Organism: Phenylobacterium zucineum
72 reactions and 25 genes.

- ATP + H2CO3 + Propionyl-CoA => H+ + ADP + Phosphate + D-methylmalonyl-CoA in the cytosol. Propanoyl-CoA:carbon-dioxide ligase (ADP-forming) (EC 6.4.1.3), encoded by (NC_011144_1_1450201_1451730 or NC_011144_1_2940698_2942104 or NC_011144_1_3446773_3448362 or NC_011144_1_3477244_3473972) and NC_011144_1_1454632_1456599.
- H2O + Trehalose 6-phosphate => TRHL + Phosphate in the cytosol. Trehalose-6-phosphate phosphohydrolase (EC 3.1.3.12), no gene assigned.
- H+ + NADH + (2E)-Dodecenoyl-[acp] => NAD + Dodecanoyl-ACP in the cytosol. Dodecanoyl-[acyl-carrier protein]:malonyl-CoA C-acyltransferase(decarboxylating, oxoacyl- and enoyl-reducing) (EC 2.3.1.86), encoded by NC_011144_1_1326487_1327887 or NC_011144_1_1526138_1527742 or NC_011144_1_2136896_2138434 or NC_011144_1_2306868_2308439 or NC_011144_1_23624_22857 or NC_011144_1_2389174_2390700 or NC_011144_1_2878991_2877495 or NC_011144_1_2881995_2880433 or NC_011144_1_3138353_3136779 or NC_011144_1_3489479_3490900 or NC_011144_1_3738703_3737072 or NC_011144_1_726438_727973.
- H+ + Dodecanoyl-ACP + Malonyl-acyl-carrierprotein- => CO2 + 3-oxotetradecanoyl-acp + ACP in the cytosol. dodecanoyl-[acyl-carrier-protein]:malonyl-[acyl-carrier-protein] C-acyltransferase (decarboxylating) (EC 2.3.1.179, 2.3.1.41), encoded by NC_011144_1_1326487_1327887 or NC_011144_1_1526138_1527742 or NC_011144_1_1760695_1761966 or NC_011144_1_1866326_1865367 or NC_011144_1_2136896_2138434 or NC_011144_1_2306868_2308439 or NC_011144_1_2389174_2390700 or NC_011144_1_25168_23960 or NC_011144_1_2878991_2877495 or NC_011144_1_2881995_2880433 or NC_011144_1_3138353_3136779 or NC_011144_1_3489479_3490900 or NC_011144_1_3738703_3737072 or NC_011144_1_726438_727973.
- NADP + HMA <=> H+ + NADPH + 3-oxotetradecanoyl-acp in the cytosol. (3R)-3-Hydroxytetradecanoyl-[acyl-carrier-protein]:NADP+ oxidoreductase (EC 2.3.1.86), encoded by NC_011144_1_1326487_1327887 or NC_011144_1_1526138_1527742 or NC_011144_1_1759508_1760245 or NC_011144_1_2136896_2138434 or NC_011144_1_2306868_2308439 or NC_011144_1_2389174_2390700 or NC_011144_1_2878991_2877495 or NC_011144_1_2881995_2880433 or NC_011144_1_3138353_3136779 or NC_011144_1_3489479_3490900 or NC_011144_1_3738703_3737072 or NC_011144_1_726438_727973.
- Acetyl-CoA + ACP <=> CoA + Acetyl-ACP in the cytosol. acetyl-CoA:[acyl-carrier-protein] S-acetyltransferase (EC 2.3.1.86), encoded by NC_011144_1_1326487_1327887 or NC_011144_1_1526138_1527742 or NC_011144_1_1866329_1865364 or NC_011144_1_2136896_2138434 or NC_011144_1_2306868_2308439 or NC_011144_1_2389174_2390700 or NC_011144_1_2878991_2877495 or NC_011144_1_2881995_2880433 or NC_011144_1_3138353_3136779 or NC_011144_1_3489479_3490900 or NC_011144_1_3738703_3737072 or NC_011144_1_726438_727973.
- H+ + Malonyl-acyl-carrierprotein- + Acetyl-ACP => CO2 + Acetoacetyl-ACP + ACP in the cytosol. Acyl-[acyl-carrier-protein]:malonyl-[acyl-carrier-protein] C-acyltransferase (decarboxylating) (EC 2.3.1.179, 2.3.1.41), encoded by NC_011144_1_1326487_1327887 or NC_011144_1_1526138_1527742 or NC_011144_1_1760695_1761966 or NC_011144_1_1866326_1865367 or NC_011144_1_2136896_2138434 or NC_011144_1_2306868_2308439 or NC_011144_1_2389174_2390700 or NC_011144_1_25168_23960 or NC_011144_1_2878991_2877495 or NC_011144_1_2881995_2880433 or NC_011144_1_3138353_3136779 or NC_011144_1_3489479_3490900 or NC_011144_1_3738703_3737072 or NC_011144_1_726438_727973.
- NADP + (R)-3-Hydroxybutanoyl-[acyl-carrier protein] <=> H+ + NADPH + Acetoacetyl-ACP in the cytosol. (3R)-3-Hydroxybutanoyl-[acyl-carrier protein]:NADP+ oxidoreductase (EC 2.3.1.86), encoded by NC_011144_1_1326487_1327887 or NC_011144_1_1526138_1527742 or NC_011144_1_1759508_1760245 or NC_011144_1_2136896_2138434 or NC_011144_1_2306868_2308439 or NC_011144_1_2389174_2390700 or NC_011144_1_2878991_2877495 or NC_011144_1_2881995_2880433 or NC_011144_1_3138353_3136779 or NC_011144_1_3489479_3490900 or NC_011144_1_3738703_3737072 or NC_011144_1_726438_727973.
- Malonyl-CoA + ACP => CoA + Malonyl-acyl-carrierprotein- in the cytosol. Malonyl-CoA:[acyl-carrier-protein] S-malonyltransferase (EC 2.3.1.86), encoded by NC_011144_1_1326487_1327887 or NC_011144_1_1526138_1527742 or NC_011144_1_2136896_2138434 or NC_011144_1_2306868_2308439 or NC_011144_1_2389174_2390700 or NC_011144_1_2878991_2877495 or NC_011144_1_2881995_2880433 or NC_011144_1_3138353_3136779 or NC_011144_1_3489479_3490900 or NC_011144_1_3738703_3737072 or NC_011144_1_726438_727973.
- H+ + Octanoyl-ACP + Malonyl-acyl-carrierprotein- => CO2 + 3-oxodecanoyl-acp + ACP in the cytosol. Octanoyl-[acyl-carrier protein]:malonyl-[acyl-carrier-protein] C-acyltransferase (decarboxylating) (EC 2.3.1.179, 2.3.1.41), encoded by NC_011144_1_1326487_1327887 or NC_011144_1_1526138_1527742 or NC_011144_1_1760695_1761966 or NC_011144_1_1866326_1865367 or NC_011144_1_2136896_2138434 or NC_011144_1_2306868_2308439 or NC_011144_1_2389174_2390700 or NC_011144_1_25168_23960 or NC_011144_1_2878991_2877495 or NC_011144_1_2881995_2880433 or NC_011144_1_3138353_3136779 or NC_011144_1_3489479_3490900 or NC_011144_1_3738703_3737072 or NC_011144_1_726438_727973.
- H+ + NADPH + 3-oxodecanoyl-acp => NADP + (R)-3-Hydroxydecanoyl-[acyl-carrier protein] in the cytosol. (3R)-3-Hydroxydecanoyl-[acyl-carrier-protein]:NADP+ oxidoreductase (EC 2.3.1.86), encoded by NC_011144_1_1326487_1327887 or NC_011144_1_1526138_1527742 or NC_011144_1_1759508_1760245 or NC_011144_1_2136896_2138434 or NC_011144_1_2306868_2308439 or NC_011144_1_2389174_2390700 or NC_011144_1_2878991_2877495 or NC_011144_1_2881995_2880433 or NC_011144_1_3138353_3136779 or NC_011144_1_3489479_3490900 or NC_011144_1_3738703_3737072 or NC_011144_1_726438_727973.
- (R)-3-Hydroxydecanoyl-[acyl-carrier protein] <=> H2O + (2E)-Decenoyl-[acp] in the cytosol. (3R)-3-Hydroxybutanoyl-[acyl-carrier-protein] hydro-lyase (EC 2.3.1.86), encoded by NC_011144_1_1326487_1327887 or NC_011144_1_1526138_1527742 or NC_011144_1_2136896_2138434 or NC_011144_1_2306868_2308439 or NC_011144_1_2389174_2390700 or NC_011144_1_25713_25213 or NC_011144_1_2878991_2877495 or NC_011144_1_2881995_2880433 or NC_011144_1_3138353_3136779 or NC_011144_1_3489479_3490900 or NC_011144_1_3738703_3737072 or NC_011144_1_726438_727973.
- H+ + NADH + (2E)-Decenoyl-[acp] => NAD + Decanoyl-ACP in the cytosol. Decanoyl-[acyl-carrier protein]:malonyl-CoA C-acyltransferase(decarboxylating, oxoacyl- and enoyl-reducing) (EC 2.3.1.86), encoded by NC_011144_1_1326487_1327887 or NC_011144_1_1526138_1527742 or NC_011144_1_2136896_2138434 or NC_011144_1_2306868_2308439 or NC_011144_1_23624_22857 or NC_011144_1_2389174_2390700 or NC_011144_1_2878991_2877495 or NC_011144_1_2881995_2880433 or NC_011144_1_3138353_3136779 or NC_011144_1_3489479_3490900 or NC_011144_1_3738703_3737072 or NC_011144_1_726438_727973.
- H+ + Decanoyl-ACP + Malonyl-acyl-carrierprotein- => CO2 + 3-oxododecanoyl-acp + ACP in the cytosol. Decanoyl-[acyl-carrier protein]:malonyl-[acyl-carrier-protein] C-acyltransferase (decarboxylating) (EC 2.3.1.179, 2.3.1.41), encoded by NC_011144_1_1326487_1327887 or NC_011144_1_1526138_1527742 or NC_011144_1_1760695_1761966 or NC_011144_1_1866326_1865367 or NC_011144_1_2136896_2138434 or NC_011144_1_2306868_2308439 or NC_011144_1_2389174_2390700 or NC_011144_1_25168_23960 or NC_011144_1_2878991_2877495 or NC_011144_1_2881995_2880433 or NC_011144_1_3138353_3136779 or NC_011144_1_3489479_3490900 or NC_011144_1_3738703_3737072 or NC_011144_1_726438_727973.
- NADP + D-3-Hydroxydodecanoyl-[acp] <=> H+ + NADPH + 3-oxododecanoyl-acp in the cytosol. (3R)-3-Hydroxydodecanoyl-[acyl-carrier-protein]:NADP+ oxidoreductase (EC 2.3.1.86), encoded by NC_011144_1_1326487_1327887 or NC_011144_1_1526138_1527742 or NC_011144_1_1759508_1760245 or NC_011144_1_2136896_2138434 or NC_011144_1_2306868_2308439 or NC_011144_1_2389174_2390700 or NC_011144_1_2878991_2877495 or NC_011144_1_2881995_2880433 or NC_011144_1_3138353_3136779 or NC_011144_1_3489479_3490900 or NC_011144_1_3738703_3737072 or NC_011144_1_726438_727973.
- H+ + Myristoyl-ACP + Malonyl-acyl-carrierprotein- => CO2 + 3-oxohexadecanoyl-acp + ACP in the cytosol. Tetradecanoyl-[acyl-carrier protein]:malonyl-[acyl-carrier-protein] C-acyltransferase (decarboxylating) (EC 2.3.1.179, 2.3.1.41), encoded by NC_011144_1_1326487_1327887 or NC_011144_1_1526138_1527742 or NC_011144_1_1760695_1761966 or NC_011144_1_1866326_1865367 or NC_011144_1_2136896_2138434 or NC_011144_1_2306868_2308439 or NC_011144_1_2389174_2390700 or NC_011144_1_25168_23960 or NC_011144_1_2878991_2877495 or NC_011144_1_2881995_2880433 or NC_011144_1_3138353_3136779 or NC_011144_1_3489479_3490900 or NC_011144_1_3738703_3737072 or NC_011144_1_726438_727973.
- NADP + R-3-hydroxypalmitoyl-acyl-carrierprotein- <=> H+ + NADPH + 3-oxohexadecanoyl-acp in the cytosol. (3R)-3-Hydroxypalmitoyl-[acyl-carrier-protein]:NADP+ oxidoreductase (EC 2.3.1.86), encoded by NC_011144_1_1326487_1327887 or NC_011144_1_1526138_1527742 or NC_011144_1_1759508_1760245 or NC_011144_1_2136896_2138434 or NC_011144_1_2306868_2308439 or NC_011144_1_2389174_2390700 or NC_011144_1_2878991_2877495 or NC_011144_1_2881995_2880433 or NC_011144_1_3138353_3136779 or NC_011144_1_3489479_3490900 or NC_011144_1_3738703_3737072 or NC_011144_1_726438_727973.
- H+ + Butyryl-ACP + Malonyl-acyl-carrierprotein- => CO2 + 3-Oxohexanoyl-[acp] + ACP in the cytosol. butyryl-[acyl-carrier protein]:malonyl-[acyl-carrier-protein] C-acyltransferase (decarboxylating) (EC 2.3.1.179, 2.3.1.41), encoded by NC_011144_1_1326487_1327887 or NC_011144_1_1526138_1527742 or NC_011144_1_1760695_1761966 or NC_011144_1_1866326_1865367 or NC_011144_1_2136896_2138434 or NC_011144_1_2306868_2308439 or NC_011144_1_2389174_2390700 or NC_011144_1_25168_23960 or NC_011144_1_2878991_2877495 or NC_011144_1_2881995_2880433 or NC_011144_1_3138353_3136779 or NC_011144_1_3489479_3490900 or NC_011144_1_3738703_3737072 or NC_011144_1_726438_727973.
- NADP + D-3-Hydroxyhexanoyl-[acp] <=> H+ + NADPH + 3-Oxohexanoyl-[acp] in the cytosol. (3R)-3-Hydroxyhexanoyl-[acyl-carrier-protein]:NADP+ oxidoreductase (EC 2.3.1.86), encoded by NC_011144_1_1326487_1327887 or NC_011144_1_1526138_1527742 or NC_011144_1_1759508_1760245 or NC_011144_1_2136896_2138434 or NC_011144_1_2306868_2308439 or NC_011144_1_2389174_2390700 or NC_011144_1_2878991_2877495 or NC_011144_1_2881995_2880433 or NC_011144_1_3138353_3136779 or NC_011144_1_3489479_3490900 or NC_011144_1_3738703_3737072 or NC_011144_1_726438_727973.
- H+ + Hexanoyl-ACP + Malonyl-acyl-carrierprotein- => CO2 + 3-oxooctanoyl-acp + ACP in the cytosol. hexanoyl-[acyl-carrier protein]:malonyl-[acyl-carrier-protein] C-acyltransferase (decarboxylating) (EC 2.3.1.179, 2.3.1.41), encoded by NC_011144_1_1326487_1327887 or NC_011144_1_1526138_1527742 or NC_011144_1_1760695_1761966 or NC_011144_1_1866326_1865367 or NC_011144_1_2136896_2138434 or NC_011144_1_2306868_2308439 or NC_011144_1_2389174_2390700 or NC_011144_1_25168_23960 or NC_011144_1_2878991_2877495 or NC_011144_1_2881995_2880433 or NC_011144_1_3138353_3136779 or NC_011144_1_3489479_3490900 or NC_011144_1_3738703_3737072 or NC_011144_1_726438_727973.
- NADP + (R)-3-Hydroxyoctanoyl-[acyl-carrier protein] <=> H+ + NADPH + 3-oxooctanoyl-acp in the cytosol. (3R)-3-Hydroxyoctanoyl-[acyl-carrier-protein]:NADP+ oxidoreductase (EC 2.3.1.86), encoded by NC_011144_1_1326487_1327887 or NC_011144_1_1526138_1527742 or NC_011144_1_1759508_1760245 or NC_011144_1_2136896_2138434 or NC_011144_1_2306868_2308439 or NC_011144_1_2389174_2390700 or NC_011144_1_2878991_2877495 or NC_011144_1_2881995_2880433 or NC_011144_1_3138353_3136779 or NC_011144_1_3489479_3490900 or NC_011144_1_3738703_3737072 or NC_011144_1_726438_727973.
- H+ + Malonyl-acyl-carrierprotein- + cis-dec-3-enoyl-[acyl-carrier protein] => CO2 + ACP + 3-oxo-cis-dodec-5-enoyl-[acyl-carrier protein] in the cytosol. 3-oxoacyl-[acyl-carrier-protein] synthase (n-C12:1) (EC 2.3.1.179, 2.3.1.41), encoded by NC_011144_1_1760695_1761966 or NC_011144_1_25168_23960.
- H+ + NADPH + 3-oxo-cis-dodec-5-enoyl-[acyl-carrier protein] <=> NADP + (R)-3-hydroxy-cis-dodec-5-enoyl-[acyl-carrier protein] in the cytosol. 3-oxoacyl-[acyl-carrier-protein] reductase (n-C12:1) (EC 1.1.1.100), encoded by NC_011144_1_1759508_1760245.
- (R)-3-hydroxy-cis-dodec-5-enoyl-[acyl-carrier protein] => H2O + trans-3-cis-5-dodecenoyl-[acyl-carrier protein] in the cytosol. 3-hydroxyacyl-[acyl-carrier-protein] dehydratase (n-C12:1) (EC 4.2.1.59, 4.2.1.58, 4.2.1.60, 4.2.1.61), encoded by NC_011144_1_25713_25213.
- H+ + NADH + trans-3-cis-5-dodecenoyl-[acyl-carrier protein] <=> NAD + cis-dodec-5-enoyl-[acyl-carrier protein] in the cytosol. enoyl-[acyl-carrier-protein] reductase (NADH) (n-C12:1) (EC 1.3.1.9), encoded by NC_011144_1_23624_22857.
- H+ + Malonyl-acyl-carrierprotein- + cis-dodec-5-enoyl-[acyl-carrier protein] => CO2 + ACP + 3-oxo-cis-myristol-7-eoyl-[acyl-carrier protein] in the cytosol. 3-oxoacyl-[acyl-carrier-protein] synthase (n-C14:1) (EC 2.3.1.179, 2.3.1.41), encoded by NC_011144_1_1760695_1761966 or NC_011144_1_25168_23960.
- H+ + NADPH + 3-oxo-cis-myristol-7-eoyl-[acyl-carrier protein] <=> NADP + (R)-3-hydroxy-cis-myristol-7-eoyl-[acyl-carrier protein] in the cytosol. 3-oxoacyl-[acyl-carrier-protein] reductase (n-C14:1) (EC 1.1.1.100), encoded by NC_011144_1_1759508_1760245.
- (R)-3-hydroxy-cis-myristol-7-eoyl-[acyl-carrier protein] => H2O + trans-3-cis-7-myristoleoyl-[acyl-carrier protein] in the cytosol. 3-hydroxyacyl-[acyl-carrier-protein] dehydratase (n-C14:1) (EC 4.2.1.59, 4.2.1.58, 4.2.1.60, 4.2.1.61), encoded by NC_011144_1_25713_25213.
- H+ + NADH + trans-3-cis-7-myristoleoyl-[acyl-carrier protein] <=> NAD + Tetradecenoyl-ACP in the cytosol. enoyl-[acyl-carrier-protein] reductase (NADH) (n-C14:1) (EC 1.3.1.9), encoded by NC_011144_1_23624_22857.
- H+ + Malonyl-acyl-carrierprotein- + Tetradecenoyl-ACP => CO2 + ACP + 3-oxo-cis-palm-9-eoyl-[acyl-carrier protein] in the cytosol. 3-oxoacyl-[acyl-carrier-protein] synthase (n-C16:1) (EC 2.3.1.179, 2.3.1.41), encoded by NC_011144_1_1760695_1761966 or NC_011144_1_25168_23960.
- H+ + NADPH + 3-oxo-cis-palm-9-eoyl-[acyl-carrier protein] <=> NADP + (R)-3-hydroxy-cis-palm-9-eoyl-[acyl-carrier protein] in the cytosol. 3-oxoacyl-[acyl-carrier-protein] reductase (n-C16:1) (EC 1.1.1.100), encoded by NC_011144_1_1759508_1760245.
- (R)-3-hydroxy-cis-palm-9-eoyl-[acyl-carrier protein] => H2O + trans-3-cis-9-palmitoleoyl-[acyl-carrier protein] in the cytosol. 3-hydroxyacyl-[acyl-carrier-protein] dehydratase (n-C16:1) (EC 4.2.1.59, 4.2.1.58, 4.2.1.60, 4.2.1.61), encoded by NC_011144_1_25713_25213.
- H+ + NADH + trans-3-cis-9-palmitoleoyl-[acyl-carrier protein] <=> NAD + Hexadecenoyl-ACP in the cytosol. enoyl-[acyl-carrier-protein] reductase (NADH) (n-C16:1) (EC 1.3.1.9), encoded by NC_011144_1_23624_22857.
- H+ + Malonyl-acyl-carrierprotein- + Hexadecenoyl-ACP => CO2 + ACP + 3-oxo-cis-vacc-11-enoyl-[acyl-carrier protein] in the cytosol. 3-oxoacyl-[acyl-carrier-protein] synthase (n-C18:1) (EC 2.3.1.179, 2.3.1.41), encoded by NC_011144_1_1760695_1761966 or NC_011144_1_25168_23960.
- H+ + NADPH + 3-oxo-cis-vacc-11-enoyl-[acyl-carrier protein] <=> NADP + (R)-3-hydroxy-cis-vacc-11-enoyl-[acyl-carrier protein] in the cytosol. 3-oxoacyl-[acyl-carrier-protein] reductase (n-C18:1) (EC 1.1.1.100), encoded by NC_011144_1_1759508_1760245.
- (R)-3-hydroxy-cis-vacc-11-enoyl-[acyl-carrier protein] => H2O + trans-3-cis-11-vacceoyl-[acyl-carrier protein] in the cytosol. 3-hydroxyacyl-[acyl-carrier-protein] dehydratase (n-C18:1) (EC 4.2.1.59, 4.2.1.58, 4.2.1.60, 4.2.1.61), encoded by NC_011144_1_25713_25213.
- H+ + NADH + trans-3-cis-11-vacceoyl-[acyl-carrier protein] <=> NAD + Octadecenoyl-ACP in the cytosol. enoyl-[acyl-carrier-protein] reductase (NADH) (n-C18:1) (EC 1.3.1.9), encoded by NC_011144_1_23624_22857.
- H+ + Malonyl-acyl-carrierprotein- + Palmitoyl-ACP => CO2 + ACP + 3-Oxooctadecanoyl-[acyl-carrier protein] in the cytosol. 3-oxoacyl-[acyl-carrier-protein] synthase (n-C18:0) (EC 2.3.1.179, 2.3.1.41), encoded by NC_011144_1_1760695_1761966 or NC_011144_1_25168_23960.
- H+ + NADPH + 3-Oxooctadecanoyl-[acyl-carrier protein] <=> NADP + R-3-Hydroxyoctadecanoyl-acyl-carrierprotein- in the cytosol. 3-oxoacyl-[acyl-carrier-protein] reductase (n-C18:0) (EC 1.1.1.100), encoded by NC_011144_1_1759508_1760245.
- R-3-Hydroxyoctadecanoyl-acyl-carrierprotein- => H2O + trans-octadec-2-enoyl-[acyl-carrier protein] in the cytosol. 3-hydroxyacyl-[acyl-carrier-protein] dehydratase (n-C18:0) (EC 4.2.1.59, 4.2.1.58, 4.2.1.60, 4.2.1.61), encoded by NC_011144_1_25713_25213.
- 12 H+ + 8 NADPH + 4 Malonyl-acyl-carrierprotein- + Iso-C6:0 ACP => 4 CO2 + 4 H2O + 8 NADP + 4 ACP + Iso-C14:0 ACP in the cytosol. b-ketoacyl synthetase (Iso-C14:0) (EC 2.3.1.179, 2.3.1.41), encoded by NC_011144_1_1760695_1761966 or NC_011144_1_25168_23960.
- 12 H+ + 8 NADPH + 4 Malonyl-acyl-carrierprotein- + Iso-C7:0 ACP => 4 CO2 + 4 H2O + 8 NADP + 4 ACP + iso-C15:0 ACP in the cytosol. b-ketoacyl synthetase (Iso-C15:0) (EC 2.3.1.179, 2.3.1.41), encoded by NC_011144_1_1760695_1761966 or NC_011144_1_25168_23960.
- 15 H+ + 10 NADPH + 5 Malonyl-acyl-carrierprotein- + Fatty Acid (n-C5:0 ACP) => 5 CO2 + 5 H2O + 10 NADP + 5 ACP + pentadecanoyl-ACP (n-C15:0ACP) in the cytosol. b-ketoacyl synthetase (C15:0) (EC 2.3.1.179, 2.3.1.41), encoded by NC_011144_1_1760695_1761966 or NC_011144_1_25168_23960.
- 15 H+ + 10 NADPH + 5 Malonyl-acyl-carrierprotein- + Iso-C6:0 ACP => 5 CO2 + 5 H2O + 10 NADP + 5 ACP + Iso-C16:0 ACP in the cytosol. b-ketoacyl synthetase (Iso-C16:0) (EC 2.3.1.179, 2.3.1.41), encoded by NC_011144_1_1760695_1761966 or NC_011144_1_25168_23960.
- 18 H+ + 12 NADPH + 6 Malonyl-acyl-carrierprotein- + Fatty Acid (n-C5:0 ACP) => 6 CO2 + 6 H2O + 12 NADP + 6 ACP + heptadecanoyl-ACP (n-C17:0ACP) in the cytosol. b-ketoacyl synthetase (C17:0) (EC 2.3.1.179, 2.3.1.41), encoded by NC_011144_1_1760695_1761966 or NC_011144_1_25168_23960.
- H+ + Malonyl-acyl-carrierprotein- => CO2 + Acetyl-ACP in the cytosol. MALONYL-ACPDECARBOX-RXN (EC 2.3.1.179, 2.3.1.41), encoded by NC_011144_1_1760695_1761966 or NC_011144_1_25168_23960.
- (R)-3-Hydroxybutanoyl-[acyl-carrier protein] => H2O + But-2-enoyl-[acyl-carrier protein] in the cytosol. (3R)-3-Hydroxybutanoyl-[acyl-carrier-protein] hydro-lyase (EC 4.2.1.59, 4.2.1.58, 4.2.1.60, 4.2.1.61), encoded by NC_011144_1_25713_25213.
- H+ + NADH + But-2-enoyl-[acyl-carrier protein] => NAD + Butyryl-ACP in the cytosol. Butyryl-[acyl-carrier protein]:malonyl-CoA C-acyltransferase(decarboxylating, oxoacyl- and enoyl-reducing) (EC 2.3.1.86), encoded by NC_011144_1_1326487_1327887 or NC_011144_1_1526138_1527742 or NC_011144_1_2136896_2138434 or NC_011144_1_2306868_2308439 or NC_011144_1_23624_22857 or NC_011144_1_2389174_2390700 or NC_011144_1_2878991_2877495 or NC_011144_1_2881995_2880433 or NC_011144_1_3138353_3136779 or NC_011144_1_3489479_3490900 or NC_011144_1_3738703_3737072 or NC_011144_1_726438_727973.
- (R)-3-Hydroxyacyl-[acyl-carrier protein] <=> H2O + But-2-enoyl-[acyl-carrier protein] in the cytosol. 3-hydroxyacyl-[acyl-carrier-protein] dehydratase (n-C4:0) (EC 4.2.1.59, 4.2.1.58, 4.2.1.60, 4.2.1.61), encoded by NC_011144_1_25713_25213.
- D-3-Hydroxyhexanoyl-[acp] <=> H2O + (2E)-Hexenoyl-[acp] in the cytosol. (3R)-3-Hydroxybutanoyl-[acyl-carrier-protein] hydro-lyase (EC 2.3.1.86), encoded by NC_011144_1_1326487_1327887 or NC_011144_1_1526138_1527742 or NC_011144_1_2136896_2138434 or NC_011144_1_2306868_2308439 or NC_011144_1_2389174_2390700 or NC_011144_1_25713_25213 or NC_011144_1_2878991_2877495 or NC_011144_1_2881995_2880433 or NC_011144_1_3138353_3136779 or NC_011144_1_3489479_3490900 or NC_011144_1_3738703_3737072 or NC_011144_1_726438_727973.
- H+ + NADH + (2E)-Hexenoyl-[acp] => NAD + Hexanoyl-ACP in the cytosol. Hexanoyl-[acyl-carrier protein]:malonyl-CoA C-acyltransferase(decarboxylating, oxoacyl- and enoyl-reducing) (EC 2.3.1.86), encoded by NC_011144_1_1326487_1327887 or NC_011144_1_1526138_1527742 or NC_011144_1_2136896_2138434 or NC_011144_1_2306868_2308439 or NC_011144_1_23624_22857 or NC_011144_1_2389174_2390700 or NC_011144_1_2878991_2877495 or NC_011144_1_2881995_2880433 or NC_011144_1_3138353_3136779 or NC_011144_1_3489479_3490900 or NC_011144_1_3738703_3737072 or NC_011144_1_726438_727973.
- R-3-hydroxypalmitoyl-acyl-carrierprotein- <=> H2O + (2E)-Hexadecenoyl-[acp] in the cytosol. (3R)-3-Hydroxypalmitoyl-[acyl-carrier-protein] hydro-lyase (EC 2.3.1.86), encoded by NC_011144_1_1326487_1327887 or NC_011144_1_1526138_1527742 or NC_011144_1_2136896_2138434 or NC_011144_1_2306868_2308439 or NC_011144_1_2389174_2390700 or NC_011144_1_25713_25213 or NC_011144_1_2878991_2877495 or NC_011144_1_2881995_2880433 or NC_011144_1_3138353_3136779 or NC_011144_1_3489479_3490900 or NC_011144_1_3738703_3737072 or NC_011144_1_726438_727973.
- H+ + NADH + (2E)-Hexadecenoyl-[acp] => NAD + hexadecanoyl-acp in the cytosol. Hexadecanoyl-[acyl-carrier protein]:malonyl-CoA C-acyltransferase(decarboxylating, oxoacyl- and enoyl-reducing) (EC 2.3.1.86), encoded by NC_011144_1_1326487_1327887 or NC_011144_1_1526138_1527742 or NC_011144_1_2136896_2138434 or NC_011144_1_2306868_2308439 or NC_011144_1_23624_22857 or NC_011144_1_2389174_2390700 or NC_011144_1_2878991_2877495 or NC_011144_1_2881995_2880433 or NC_011144_1_3138353_3136779 or NC_011144_1_3489479_3490900 or NC_011144_1_3738703_3737072 or NC_011144_1_726438_727973.
- H+ + NADH + (2E)-Hexadecenoyl-[acp] => NAD + Palmitoyl-ACP in the cytosol. trans hexadecenoyl-[acp] reductase (EC 1.3.1.9), encoded by NC_011144_1_23624_22857.
- (R)-3-Hydroxyoctanoyl-[acyl-carrier protein] => H2O + (2E)-Octenoyl-[acp] in the cytosol. (3R)-3-Hydroxybutanoyl-[acyl-carrier-protein] hydro-lyase (EC 2.3.1.86), encoded by NC_011144_1_1326487_1327887 or NC_011144_1_1526138_1527742 or NC_011144_1_2136896_2138434 or NC_011144_1_2306868_2308439 or NC_011144_1_2389174_2390700 or NC_011144_1_25713_25213 or NC_011144_1_2878991_2877495 or NC_011144_1_2881995_2880433 or NC_011144_1_3138353_3136779 or NC_011144_1_3489479_3490900 or NC_011144_1_3738703_3737072 or NC_011144_1_726438_727973.
- H+ + NADH + (2E)-Octenoyl-[acp] => NAD + Octanoyl-ACP in the cytosol. Octanoyl-[acyl-carrier protein]:malonyl-CoA C-acyltransferase(decarboxylating, oxoacyl- and enoyl-reducing) (EC 2.3.1.86), encoded by NC_011144_1_1326487_1327887 or NC_011144_1_1526138_1527742 or NC_011144_1_2136896_2138434 or NC_011144_1_2306868_2308439 or NC_011144_1_23624_22857 or NC_011144_1_2389174_2390700 or NC_011144_1_2878991_2877495 or NC_011144_1_2881995_2880433 or NC_011144_1_3138353_3136779 or NC_011144_1_3489479_3490900 or NC_011144_1_3738703_3737072 or NC_011144_1_726438_727973.
- HMA <=> H2O + (2E)-Tetradecenoyl-[acp] in the cytosol. (3R)-3-Hydroxypalmitoyl-[acyl-carrier-protein] hydro-lyase (EC 2.3.1.86), encoded by NC_011144_1_1326487_1327887 or NC_011144_1_1526138_1527742 or NC_011144_1_2136896_2138434 or NC_011144_1_2306868_2308439 or NC_011144_1_2389174_2390700 or NC_011144_1_25713_25213 or NC_011144_1_2878991_2877495 or NC_011144_1_2881995_2880433 or NC_011144_1_3138353_3136779 or NC_011144_1_3489479_3490900 or NC_011144_1_3738703_3737072 or NC_011144_1_726438_727973.
- H+ + NADH + (2E)-Tetradecenoyl-[acp] => NAD + Myristoyl-ACP in the cytosol. Tetradecanoyl-[acyl-carrier protein]:malonyl-CoA C-acyltransferase(decarboxylating, oxoacyl- and enoyl-reducing) (EC 2.3.1.86), encoded by NC_011144_1_1326487_1327887 or NC_011144_1_1526138_1527742 or NC_011144_1_2136896_2138434 or NC_011144_1_2306868_2308439 or NC_011144_1_23624_22857 or NC_011144_1_2389174_2390700 or NC_011144_1_2878991_2877495 or NC_011144_1_2881995_2880433 or NC_011144_1_3138353_3136779 or NC_011144_1_3489479_3490900 or NC_011144_1_3738703_3737072 or NC_011144_1_726438_727973.
- H+ + NADH + trans-2,3-Dehydroacyl-[acyl-carrier protein] => NAD + Acyl-[acyl-carrier protein] in the cytosol. acyl-[acyl-carrier-protein]:NAD+ oxidoreductase (EC 1.3.1.9), encoded by NC_011144_1_23624_22857.
- S-Adenosyl-L-methionine + Phospholipid olefinic fatty acid => H+ + S-Adenosyl-homocysteine + Phospholipid cyclopropane fatty acid in the cytosol. S-Adenosyl-L-methionine:unsaturated-phospholipid methyltransferase (cyclizing) (EC 2.1.1.79), encoded by NC_011143_1_227170_226007 or NC_011144_1_3610011_3608857.
- R-3-hydroxypalmitoyl-acyl-carrierprotein- <=> H2O + 2-Hexadecenoyl-[acyl-carrier protein] in the cytosol. (3R)-3-Hydroxypalmitoyl-[acyl-carrier protein] hydro-lyase (EC 4.2.1.59, 4.2.1.58, 4.2.1.60, 4.2.1.61), encoded by NC_011144_1_25713_25213.
- H+ + NADH + (2E)-Octadecenoyl-[acp] => NAD + Stearoyl-[acyl-carrier protein] in the cytosol. rxn07579 (EC 1.3.1.9), encoded by NC_011144_1_23624_22857.
- 2 S-Adenosyl-L-methionine + phosphatidylethanolamine dihexadec-9enoyl => 3 H+ + 2 S-Adenosyl-homocysteine + cyclopropane phosphatidylethanolamine dihexadec-9,10-cyclo-anoyl in the cytosol. cyclopropane fatty acid synthase (Phosphatidylethanolamine, n-C16:0) (EC 2.1.1.79), encoded by NC_011143_1_227170_226007 or NC_011144_1_3610011_3608857.
- 2 S-Adenosyl-L-methionine + Phosphatidylglycerol dihexadec-9-enoyl => 2 H+ + 2 S-Adenosyl-homocysteine + cyclopropane phosphatidylglycerol dihexadec-9,10-cyclo-anoyl in the cytosol. cyclopropane fatty acid synthase (Phosphatidylglycerol, n-C16:0) (EC 2.1.1.79), encoded by NC_011143_1_227170_226007 or NC_011144_1_3610011_3608857.
- 2 S-Adenosyl-L-methionine + phosphatidylethanolamine dioctadec-11-enoyl => 3 H+ + 2 S-Adenosyl-homocysteine + cyclopropane phosphatidylethanolamine dioctadec-11,12-cyclo-anoyl in the cytosol. cyclopropane fatty acid synthase (Phosphatidylethanolamine, n-C18:0) (EC 2.1.1.79), encoded by NC_011143_1_227170_226007 or NC_011144_1_3610011_3608857.
- 2 S-Adenosyl-L-methionine + Phosphatidylglycerol dioctadec-11-enoyl => 2 H+ + 2 S-Adenosyl-homocysteine + cyclopropane phosphatidylglycerol dioctadec-11,12-cyclo-anoyl in the cytosol. cyclopropane fatty acid synthase (Phosphatidylglycerol, n-C18:0) (EC 2.1.1.79), encoded by NC_011143_1_227170_226007 or NC_011144_1_3610011_3608857.
- 4 H+ + ATP + H2CO3 + Butyryl-CoA => ADP + Phosphate + Ethylmalonyl-CoA in the cytosol. butanoyl-CoA:carbon-dioxide ligase (ADP-forming) (EC 6.4.1.3), encoded by (NC_011144_1_1450201_1451730 or NC_011144_1_2940698_2942104 or NC_011144_1_3446773_3448362 or NC_011144_1_3477244_3473972) and NC_011144_1_1454632_1456599.
- H2O + 6-O-mycolyl-trehalose-6-phosphate-c0 => Phosphate + alpha,alpha'-Trehalose 6-mycolate in the cytosol. 6-O-mycolyl-trehalose-6-phosphatase (EC 3.1.3.12), no gene assigned.
- H2O + 6-O-cis-methoxy-mycolyl-trehalose 6-phosphate => Phosphate + trehalose-cis-methoxy-mono-mycolate in the cytosol. 6-O-cis-methoxy-mycolyl-trehalose-6-phosphatase (EC 3.1.3.12), no gene assigned.
- H2O + 6-O-trans-methoxy-mycolyl-trehalose 6-phosphate => Phosphate + trehalose-trans-methoxy-mono-mycolate in the cytosol. 6-O-trans-methoxy-mycolyl-trehalose-6-phosphatase (EC 3.1.3.12), no gene assigned.
- H2O + 6-O-cis-keto-mycolyl-trehalose 6-phosphate => Phosphate + trehalose-cis-keto-mono-mycolate in the cytosol. 6-O-cis-keto-mycolyl-trehalose-6-phosphatase (EC 3.1.3.12), no gene assigned.
- H2O + 6-O-trans-keto-mycolyl-trehalose 6-phosphate => Phosphate + trehalose-trans-keto-mono-mycolate in the cytosol. 6-O-trans-keto-mycolyl-trehalose-6-phosphatase (EC 3.1.3.12), no gene assigned.

Genes: NC_011144_1_1450201_1451730, NC_011144_1_2940698_2942104, NC_011144_1_3446773_3448362, NC_011144_1_3477244_3473972, NC_011144_1_1454632_1456599, NC_011144_1_1326487_1327887, NC_011144_1_1526138_1527742, NC_011144_1_2136896_2138434, NC_011144_1_2306868_2308439, NC_011144_1_23624_22857, NC_011144_1_2389174_2390700, NC_011144_1_2878991_2877495, NC_011144_1_2881995_2880433, NC_011144_1_3138353_3136779, NC_011144_1_3489479_3490900, NC_011144_1_3738703_3737072, NC_011144_1_726438_727973, NC_011144_1_25713_25213, NC_011144_1_1759508_1760245, NC_011144_1_1760695_1761966, NC_011144_1_1866326_1865367, NC_011144_1_25168_23960, NC_011144_1_1866329_1865364, NC_011143_1_227170_226007, NC_011144_1_3610011_3608857